EMBL GEMs Ruminococcus flavefaciens FD 1: Arginine and proline metabolism
Organism: Ruminococcus flavefaciens FD 1
19 reactions and 19 genes.
The model file names no subsystems; reactions are grouped by the subsystem or pathway that their identifiers have in BiGG, VMH, KEGG or MetaCyc, so a group may be only a fragment of its pathway.

1. Acetylornithine transaminase (ACOTA), EC 2.6.1.11
   N2-Acetyl-L-ornithine + 2-Oxoglutarate ⇌ N-Acetyl-L-glutamate 5-semialdehyde + L-Glutamate  (cytosol)
   Genes: WP_009986787.1

2. N-acetyl-g-glutamyl-phosphate reductase (AGPR), EC 1.2.1.38
   N-Acetyl-L-glutamate 5-semialdehyde + Nicotinamide adenine dinucleotide phosphate + Phosphate ⇌ N-Acetyl-L-glutamyl 5-phosphate + H+ + Nicotinamide adenine dinucleotide phosphate - reduced  (cytosol)
   Genes: WP_009986782.1

3. N-acetylglutamate synthase (ACGS), EC 2.3.1.1
   Acetyl-CoA + L-Glutamate → N-Acetyl-L-glutamate + Coenzyme A + H+  (cytosol)
   Genes: WP_009986784.1

4. Acetylglutamate kinase (ACGK), EC 2.7.2.8
   N-Acetyl-L-glutamate + ATP → N-Acetyl-L-glutamyl 5-phosphate + ADP  (cytosol)
   Genes: WP_009986786.1

5. Glutamate 5-kinase (GLU5K), EC 2.7.2.11
   ATP + L-Glutamate → ADP + L-Glutamate 5-phosphate  (cytosol)
   Genes: WP_009982939.1

6. Glutamate-5-semialdehyde dehydrogenase (G5SD), EC 1.2.1.41
   L-Glutamate 5-phosphate + H+ + Nicotinamide adenine dinucleotide phosphate - reduced → L-Glutamate 5-semialdehyde + Nicotinamide adenine dinucleotide phosphate + Phosphate  (cytosol)
   Genes: WP_009982941.1

7. L-glutamate 5-semialdehyde dehydratase (spontaneous) (G5SADs)
   L-Glutamate 5-semialdehyde → 1-Pyrroline-5-carboxylate + H+ + H2O  (cytosol)
   Genes: none (spontaneous)

8. Pyrroline-5-carboxylate reductase (P5CR), EC 1.5.1.2
   1-Pyrroline-5-carboxylate + 2 H+ + Nicotinamide adenine dinucleotide phosphate - reduced → Nicotinamide adenine dinucleotide phosphate + L-Proline  (cytosol)
   Genes: WP_009984011.1

9. Pyrroline-5-carboxylate reductase(nadh) (P5CRx), EC 1.5.99.8
   1-Pyrroline-5-carboxylate + 2 H+ + Nicotinamide adenine dinucleotide - reduced → Nicotinamide adenine dinucleotide + L-Proline  (cytosol)
   Genes: WP_009984011.1

10. Adenosylmethionine decarboxylase (ADMDC), EC 4.1.1.50
   S-Adenosyl-L-methionine + H+ → S-Adenosylmethioninamine + CO2  (cytosol)
   Genes: WP_009988180.1

11. Spermidine synthase (SPMS), EC 2.5.1.16
   S-Adenosylmethioninamine + Putrescine → 5-Methylthioadenosine + H+ + Spermidine  (cytosol)
   Genes: WP_009988185.1

12. Methylthioadenosine nucleosidase (MTAN), EC 3.2.2.9
   5-Methylthioadenosine + H2O → 5-Methylthio-D-ribose + Adenine  (cytosol)
   Genes: WP_009983127.1

13. Carbamoyl-phosphate synthase (glutamine-hydrolysing) (CBPS), EC 6.3.5.5
   2 ATP + L-Glutamine + H2O + Bicarbonate → 2 ADP + Carbamoyl phosphate + L-Glutamate + 2 H+ + Phosphate  (cytosol)
   Genes: WP_009983953.1 or (WP_009983953.1 and WP_009983954.1) or (WP_009983953.1 and WP_009986137.1)

14. Ornithine carbamoyltransferase (OCBT), EC 2.1.3.3
   Carbamoyl phosphate + Ornithine ⇌ L-Citrulline + H+ + Phosphate  (cytosol)
   Genes: WP_009986791.1

15. Argininosuccinate synthase (ARGSS), EC 6.3.4.5
   L-Aspartate + ATP + L-Citrulline → AMP + N(omega)-(L-Arginino)succinate + H+ + Diphosphate  (cytosol)
   Genes: WP_009986776.1

16. Argininosuccinate lyase (ARGSL), EC 4.3.2.1
   N(omega)-(L-Arginino)succinate ⇌ L-Arginine + Fumarate  (cytosol)
   Genes: WP_009986779.1

17. Arginine decarboxylase (ARGDC), EC 4.1.1.19
   L-Arginine + H+ → Agmatine + CO2  (cytosol)
   Genes: WP_009985935.1 or WP_009988181.1

18. Agmatinase (AGMT), EC 3.5.3.11
   Agmatine + H2O → Putrescine + Urea  (cytosol)
   Genes: WP_009988187.1

19. Ornithine Decarboxylase (ORNDC), EC 4.1.1.17
   H+ + Ornithine → CO2 + Putrescine  (cytosol)
   Genes: WP_009985935.1 or WP_009988181.1